A KEGG organism pathway
Organism: Helicobacter pylori 2018 (Prokaryotes > Bacteria > Campylobacterota > Helicobacter)
The steps and any description are KEGG's general ones. This genome's genes are matched to them by orthology.

## Reactions
* beta-Alanine => Pantothenate. ATP + (R)-Pantoate + beta-Alanine <=> AMP + Diphosphate + Pantothenate (R02473, EC 6.3.2.1). Catalysed by pantoate--beta-alanine ligase: panC (hp2018_0006).
* L-Aspartate => beta-Alanine. L-Aspartate <=> beta-Alanine + CO2 (R00489, EC 4.1.1.11). Catalysed by aspartate 1-decarboxylase: panD (hp2018_0038).

Name of this pathway: beta-Alanine metabolism - Helicobacter pylori 2018
KEGG pathway hpw00410
Class: Metabolism > Metabolism of other amino acids
